iMM1415 (ImNotaGit/MTA): Chondroitin / heparan sulfate biosynthesis
Organism: Mus musculus
45 reactions and 43 genes.

1. UDP-D-galactose:D-xylose galactosyltransferase, Golgi apparatus (GALTg)
   UDPgalactose + Xyl-L-Ser (protein) → H+ + Gal-Xyl-L-Ser (protein) + UDP C9H11N2O12P2  (Golgi apparatus)
   Genes: B4galt7

2. UDP-D-galactose:galactosylxylose galactosyltransferase, Golgi apparatus (GALT2g), EC 2.4.1.134
   Gal-Xyl-L-Ser (protein) + UDPgalactose → H+ + (Gal)2-Xyl-L-Ser (protein) + UDP C9H11N2O12P2  (Golgi apparatus)
   Genes: B3galt6

3. UDP-D-glucuronate:galactosylgalactosylxylose glucuronosyltransferase, Golgi apparatus (GLCATg)
   (Gal)2-Xyl-L-Ser (protein) + UDP-D-glucuronate → Chondroitin sulfate/heparan sulfate linkage region (GlcA-(Gal)2-Xyl-L-Ser (protein)) + H+ + UDP C9H11N2O12P2  (Golgi apparatus)
   Genes: B3gat1 or B3gat2 or B3gat1 or B3gat3

4. UDPGal-chondroitin acetylgalactosaminyltransferase I, Golgi (GALNACT1g)
   Chondroitin sulfate/heparan sulfate linkage region (GlcA-(Gal)2-Xyl-L-Ser (protein)) + UDP-N-acetyl-D-galactosamine → Chondroitin sulfate precursor (GalNAc-GlcA-(Gal)2-Xyl-L-Ser (protein)) + H+ + UDP C9H11N2O12P2  (Golgi apparatus)
   Genes: Csgalnact1 or Csgalnact2

5. Chondroitin 4-sulfotransferase, Golgi apparatus (S4T1g)
   Chondroitin sulfate precursor (GalNAc-GlcA-(Gal)2-Xyl-L-Ser (protein)) + 2 3'-Phosphoadenylyl sulfate → Chondroitin sulfate A (GalNAc4S-GlcA), B (IdoA2S-GalNAc4S), and E (GalNAc4,6diS-GlcA), precursor 1 + 2 H+ + 2 Adenosine 3',5'-bisphosphate  (Golgi apparatus)
   Genes: Chst14 or Chst11 or Chst13 or Chst12

6. Chondroitin glucuronyltransferase II, Golgi apparatus (GLCAT2g)
   Chondroitin sulfate A (GalNAc4S-GlcA), B (IdoA2S-GalNAc4S), and E (GalNAc4,6diS-GlcA), precursor 1 + UDP-D-glucuronate → Chondroitin sulfate A (GalNAc4S-GlcA) and B (IdoA2S-GalNAc4S), precursor 2 + H+ + UDP C9H11N2O12P2  (Golgi apparatus)
   Genes: 54480 or Chsy3 or (Chpf and Chsy1)

7. Uridine diphosphoacetylgalactosamine-chondroitin acetylgalactosaminyltransferase II, Golgi (GALNACT2g)
   Chondroitin sulfate A (GalNAc4S-GlcA) and B (IdoA2S-GalNAc4S), precursor 2 + UDP-N-acetyl-D-glucosamine → Chondroitin sulfate A (GalNAc4S-GlcA) and B (IdoA2S-GalNAc4S), precursor 3 + H+ + UDP C9H11N2O12P2  (Golgi apparatus)
   Genes: Csgalnact1 or (Chpf and Chsy1) or Csgalnact2 or Chsy3

8. Chondroitin-glucuronate 5-epimerase (GLCAE1g)
   Chondroitin sulfate A (GalNAc4S-GlcA) and B (IdoA2S-GalNAc4S), precursor 3 → Chondroitin sulfate B (IdoA2S-GalNAc4S), precursor 4  (Golgi apparatus)

9. Chondroitin 4-sulfotransferase, Golgi apparatus (S4T6g)
   Chondroitin sulfate B (IdoA2S-GalNAc4S), precursor 4 + 3'-Phosphoadenylyl sulfate → Chondroitin sulfate B (IdoA2S-GalNAc4s), precursor 5 + H+ + Adenosine 3',5'-bisphosphate  (Golgi apparatus)
   Genes: Chst13 or Chst14 or Chst11 or Chst12

10. Uronyl 2-sulfotransferase, Golgi (S2T3g)
   Chondroitin sulfate B (IdoA2S-GalNAc4s), precursor 5 + 3'-Phosphoadenylyl sulfate → Chondroitin sulfate B / dermatan sulfate (IdoA2S-GalNAc4S) proteoglycan + H+ + Adenosine 3',5'-bisphosphate  (Golgi apparatus)
   Genes: Ust

11. Chondroitin 4-sulfotransferase, Golgi apparatus (S4T2g)
   Chondroitin sulfate A (GalNAc4S-GlcA) and B (IdoA2S-GalNAc4S), precursor 3 + 3'-Phosphoadenylyl sulfate → Chondroitin sulfate A (GalNAc4S-GlcA) proteoglycan + H+ + Adenosine 3',5'-bisphosphate  (Golgi apparatus)
   Genes: Chst14 or Chst11 or Chst13 or Chst12

12. Chondroitin 6-sulfotransferase, Golgi apparatus (S6T22g)
   Chondroitin sulfate A (GalNAc4S-GlcA), B (IdoA2S-GalNAc4S), and E (GalNAc4,6diS-GlcA), precursor 1 + 2 3'-Phosphoadenylyl sulfate → Chondroitin sulfate E (GalNAc4,6diS-GlcA), precursor 2 + 2 H+ + 2 Adenosine 3',5'-bisphosphate  (Golgi apparatus)
   Genes: Chst7

13. Chondroitin glucuronyltransferase II, Golgi apparatus (GLCAT5g)
   Chondroitin sulfate E (GalNAc4,6diS-GlcA), precursor 2 + UDP-D-glucuronate → Chondroitin sulfate E (GalNAc4,6diS-GlcA), precursor 3 + H+ + UDP C9H11N2O12P2  (Golgi apparatus)
   Genes: 54480 or Chsy3 or (Chpf and Chsy1)

14. Uridine diphosphoacetylgalactosamine-chondroitin acetylgalactosaminyltransferase II, Golgi (GALNACT5g)
   Chondroitin sulfate E (GalNAc4,6diS-GlcA), precursor 3 + UDP-N-acetyl-D-glucosamine → Chondroitin sulfate E (GalNAc4,6diS-GlcA), precursor 4 + H+ + UDP C9H11N2O12P2  (Golgi apparatus)
   Genes: Csgalnact2 or Csgalnact1 or Chsy3 or (Chpf and Chsy1)

15. Chondroitin 4-sulfotransferase, Golgi apparatus (S4T3g)
   Chondroitin sulfate E (GalNAc4,6diS-GlcA), precursor 4 + 3'-Phosphoadenylyl sulfate → Chondroitin sulfate E (GalNAc4,6diS-GlcA), precursor 5a + H+ + Adenosine 3',5'-bisphosphate  (Golgi apparatus)
   Genes: Chst14 or Chst11 or Chst13 or Chst12

16. Chondroitin 6-sulfotransferase, Golgi apparatus (S6T23g)
   Chondroitin sulfate E (GalNAc4,6diS-GlcA), precursor 5a + 3'-Phosphoadenylyl sulfate → Chondroitin sulfate E (GalNAc4,6diS-GlcA) proteoglycan + H+ + Adenosine 3',5'-bisphosphate  (Golgi apparatus)
   Genes: Chst7

17. Chondroitin 6-sulfotransferase, Golgi apparatus (S6T24g)
   Chondroitin sulfate E (GalNAc4,6diS-GlcA), precursor 4 + 3'-Phosphoadenylyl sulfate → Chondroitin sulfate E (GalNAc4,6diS-GlcA), precursor 5b + H+ + Adenosine 3',5'-bisphosphate  (Golgi apparatus)
   Genes: Chst3 or Chst7

18. Chondroitin 4-sulfotransferase, Golgi apparatus (S4T5g)
   Chondroitin sulfate E (GalNAc4,6diS-GlcA), precursor 5b + 3'-Phosphoadenylyl sulfate → Chondroitin sulfate E (GalNAc4,6diS-GlcA) proteoglycan + H+ + Adenosine 3',5'-bisphosphate  (Golgi apparatus)

19. Chondroitin 6-sulfotransferase, Golgi apparatus (S6T19g)
   Chondroitin sulfate precursor (GalNAc-GlcA-(Gal)2-Xyl-L-Ser (protein)) + 2 3'-Phosphoadenylyl sulfate → Chondroitin sulfate C (GalNAc6S-GlcA) and D (GlcNAc6S-GlcA2S), precursor 1 + 2 H+ + 2 Adenosine 3',5'-bisphosphate  (Golgi apparatus)
   Genes: Chst3 or Chst7

20. Chondroitin glucuronyltransferase II, Golgi apparatus (GLCAT3g)
   Chondroitin sulfate C (GalNAc6S-GlcA) and D (GlcNAc6S-GlcA2S), precursor 1 + UDP-D-glucuronate → Chondroitin sulfate C (GalNAc6S-GlcA), precursor 2 + H+ + UDP C9H11N2O12P2  (Golgi apparatus)
   Genes: 54480 or Chsy3 or (Chpf and Chsy1)

21. Uridine diphosphoacetylgalactosamine-chondroitin acetylgalactosaminyltransferase II, Golgi (GALNACT3g)
   Chondroitin sulfate C (GalNAc6S-GlcA), precursor 2 + UDP-N-acetyl-D-glucosamine → Chondroitin sulfate C (GalNAc6S-GlcA), precursor 3 + H+ + UDP C9H11N2O12P2  (Golgi apparatus)
   Genes: Csgalnact1 or (Chpf and Chsy1) or Csgalnact2 or Chsy3

22. Chondroitin 6-sulfotransferase, Golgi apparatus (S6T20g)
   Chondroitin sulfate C (GalNAc6S-GlcA), precursor 3 + 3'-Phosphoadenylyl sulfate → Chondroitin sulfate C (GalNAc6S-GlcA) proteoglycan + H+ + Adenosine 3',5'-bisphosphate  (Golgi apparatus)
   Genes: Chst3 or Chst7

23. Chondroitin 2-sulfotransferase, Golgi (S2T1g)
   Chondroitin sulfate C (GalNAc6S-GlcA) and D (GlcNAc6S-GlcA2S), precursor 1 + 3'-Phosphoadenylyl sulfate → Chondroitin sulfate D (GlcNAc6S-GlcA2S) precursor 2 + H+ + Adenosine 3',5'-bisphosphate  (Golgi apparatus)
   Genes: Ust

24. Chondroitin glucuronyltransferase II, Golgi apparatus (GLCAT4g)
   Chondroitin sulfate D (GlcNAc6S-GlcA2S) precursor 2 + UDP-D-glucuronate → Chondroitin sulfate D (GlcNAc6S-GlcA2S), precursor 3 + H+ + UDP C9H11N2O12P2  (Golgi apparatus)
   Genes: 54480 or Chsy3 or (Chpf and Chsy1)

25. Uridine diphosphoacetylgalactosamine-chondroitin acetylgalactosaminyltransferase II, Golgi (GALNACT4g)
   Chondroitin sulfate D (GlcNAc6S-GlcA2S), precursor 3 + UDP-N-acetyl-D-glucosamine → Chondroitin sulfate D (GlcNAc6S-GlcA2S), precursor 4 + H+ + UDP C9H11N2O12P2  (Golgi apparatus)
   Genes: Csgalnact1 or (Chpf and Chsy1) or Csgalnact2 or Chsy3

26. Chondroitin 6-sulfotransferase, Golgi apparatus (S6T21g)
   Chondroitin sulfate D (GlcNAc6S-GlcA2S), precursor 4 + 3'-Phosphoadenylyl sulfate → Chondroitin sulfate D (GlcNAc6S-GlcA2S), precursor 5 + H+ + Adenosine 3',5'-bisphosphate  (Golgi apparatus)
   Genes: Chst3 or Chst7

27. Chondroitin 2-sulfotransferase, Golgi (S2T2g)
   Chondroitin sulfate D (GlcNAc6S-GlcA2S), precursor 5 + 3'-Phosphoadenylyl sulfate → Chondroitin sulfate D (GlcNAc6S-GlcA2S) proteoglycan + H+ + Adenosine 3',5'-bisphosphate  (Golgi apparatus)
   Genes: Ust

28. Chondroitin 4-sulfotransferase, Golgi apparatus (S4T4g)
   Chondroitin sulfate C (GalNAc6S-GlcA) and D (GlcNAc6S-GlcA2S), precursor 1 + 2 3'-Phosphoadenylyl sulfate → Chondroitin sulfate E (GalNAc4,6diS-GlcA), precursor 2 + 2 H+ + 2 Adenosine 3',5'-bisphosphate  (Golgi apparatus)

29. Alpha-N-acetylglucosaminyltransferase I, Golgi apparatus (GLCNACT1g)
   Chondroitin sulfate/heparan sulfate linkage region (GlcA-(Gal)2-Xyl-L-Ser (protein)) + UDP-N-acetyl-D-glucosamine → H+ + Heparan sulfate, precursor 1 + UDP C9H11N2O12P2  (Golgi apparatus)
   Genes: Extl3 or Extl2

30. Heparan glucuronyltransferase II (GLCAT6g)
   Heparan sulfate, precursor 1 + UDP-D-glucuronate → H+ + Heparan sulfate, precursor 2 + UDP C9H11N2O12P2  (Golgi apparatus)
   Genes: (Ext1 and Ext2) or (Ext1 and Ext2)

31. Alpha-N-acetylglucosaminyltransferase II (GLCNACT2g)
   Heparan sulfate, precursor 2 + UDP-N-acetyl-D-glucosamine → H+ + Heparan sulfate, precursor 3 + UDP C9H11N2O12P2  (Golgi apparatus)
   Genes: (Ext1 and Ext2) or Extl3 or (Ext1 and Ext2) or Extl1

32. Heparan glucuronyltransferase II (GLCAT7g)
   Heparan sulfate, precursor 3 + UDP-D-glucuronate → H+ + Heparan sulfate, precursor 4 + UDP C9H11N2O12P2  (Golgi apparatus)
   Genes: (Ext1 and Ext2) or (Ext1 and Ext2)

33. Alpha-N-acetylglucosaminyltransferase II (GLCNACT3g)
   Heparan sulfate, precursor 4 + UDP-N-acetyl-D-glucosamine → H+ + Heparan sulfate, precursor 5 + UDP C9H11N2O12P2  (Golgi apparatus)
   Genes: (Ext1 and Ext2) or Extl3 or (Ext1 and Ext2) or Extl1

34. Heparan glucuronyltransferase II (GLCAT8g)
   Heparan sulfate, precursor 5 + UDP-D-glucuronate → H+ + Heparan sulfate, precursor 6 + UDP C9H11N2O12P2  (Golgi apparatus)
   Genes: (Ext1 and Ext2) or (Ext1 and Ext2)

35. Alpha-N-acetylglucosaminyltransferase II (GLCNACT4g)
   Heparan sulfate, precursor 6 + UDP-N-acetyl-D-glucosamine → H+ + Heparan sulfate, precursor 7 + UDP C9H11N2O12P2  (Golgi apparatus)
   Genes: (Ext1 and Ext2) or Extl3 or (Ext1 and Ext2) or Extl1

36. Heparan glucuronyltransferase II (GLCAT9g)
   Heparan sulfate, precursor 7 + UDP-D-glucuronate → H+ + Heparan sulfate, precursor 8 + UDP C9H11N2O12P2  (Golgi apparatus)
   Genes: (Ext1 and Ext2) or (Ext1 and Ext2)

37. Alpha-N-acetylglucosaminyltransferase II (GLCNACT5g)
   Heparan sulfate, precursor 8 + UDP-N-acetyl-D-glucosamine → H+ + Heparan sulfate, precursor 9 + UDP C9H11N2O12P2  (Golgi apparatus)
   Genes: (Ext1 and Ext2) or Extl3 or (Ext1 and Ext2) or Extl1

38. GlcNAc N-deacetylase / N-sulfotransferase (GLCNACDASg)
   4 H2O + Heparan sulfate, precursor 9 + 4 3'-Phosphoadenylyl sulfate → 4 Acetate + 4 H+ + Heparan sulfate, precursor 10 + 4 Adenosine 3',5'-bisphosphate  (Golgi apparatus)
   Genes: Ndst4 or Ndst1 or Ndst3 or Ndst2

39. Heparosan-N-sulfate-glucuronate 5-epimerase (GLCAE2g)
   Heparan sulfate, precursor 10 → Heparan sulfate, precursor 11  (Golgi apparatus)
   Genes: Glce

40. Uronyl 2-sulfotransferase, Golgi (S2T4g)
   Heparan sulfate, precursor 11 + 2 3'-Phosphoadenylyl sulfate → 2 H+ + Heparan sulfate, precursor 12 + 2 Adenosine 3',5'-bisphosphate  (Golgi apparatus)
   Genes: Hs2st1

41. Heparan sulfate 6-sulfotransferase, Golgi apparatus (S6T25g)
   Heparan sulfate, precursor 12 + 3 3'-Phosphoadenylyl sulfate → 3 H+ + Heparan sulfate, precursor 13 + 3 Adenosine 3',5'-bisphosphate  (Golgi apparatus)
   Genes: Hs6st3 or Hs6st1 or Hs6st2 or Hs6st2

42. Heparin-glucosamine 3-O-sulfotransferase (S3T1g)
   Heparan sulfate, precursor 13 + 3'-Phosphoadenylyl sulfate → H+ + Heparan sulfate, precursor 14 + Adenosine 3',5'-bisphosphate  (Golgi apparatus)
   Genes: Hs3st1 or Hs3st4 or Hs3st5

43. Heparin-glucosamine 3-O-sulfotransferase (S3T2g)
   Heparan sulfate, precursor 14 + 3'-Phosphoadenylyl sulfate → H+ + Heparan sulfate, precursor 15 + Adenosine 3',5'-bisphosphate  (Golgi apparatus)
   Genes: Hs3st2 or Hs3st4 or Hs3st5

44. Heparin-glucosamine 3-O-sulfotransferase (S3T3g)
   Heparan sulfate, precursor 15 + 3'-Phosphoadenylyl sulfate → H+ + Heparan sulfate proteoglycan + Adenosine 3',5'-bisphosphate  (Golgi apparatus)
   Genes: Hs3st4 or 9952 or Hs3st3a1 or Hs3st3b1 or 9954 or Hs3st6

45. UDP-xylose:protein xylosyltransferase, endoplasmic reticulum (XYLTer)
   Protein-linked serine residue (glycosaminoglycan attachment site) + UDP-D-xylose → H+ + UDP C9H11N2O12P2 + Xyl-L-Ser (protein)  (endoplasmic reticulum)
   Genes: Xylt1 or Xylt2